A KEGG organism pathway
Organism: Helicobacter pylori UM298 (Prokaryotes > Bacteria > Campylobacterota > Helicobacter)
Derived from the reference map by orthology, which does not show that the pathway is active here.

Reactions
- Acrylamide => Acrylic acid. Acrylic acid + Ammonia <=> Acrylamide + H2O (R05551, EC 3.5.1.4). Catalysed by amidase: amiE (K748_02605).
- 2-Phenylacetamide => Phenylacetic acid. 2-Phenylacetamide + H2O <=> Phenylacetic acid + Ammonia (R02540, EC 3.5.1.4). Catalysed by amidase: amiE.

The pathway described above: Styrene degradation - Helicobacter pylori UM298
KEGG pathway hem00643
Class: Metabolism > Xenobiotics biodegradation and metabolism
